Results_151012_ethanol_0.25_iMM904_NADcorrected_1127_FTHFLm (tlawrence3/Tasmanian-Devil): Transport, Endoplasmic Reticular
Organism: Saccharomyces cerevisiae S288C
10 reactions.
The model file names no subsystems; reactions are grouped by the subsystem or pathway that their identifiers have in BiGG, VMH, KEGG or MetaCyc, so a group may be only a fragment of its pathway.

- 6 phospho D glucono 1 5 lactone [cytosol] <=> 6 phospho D glucono 1 5 lactone [endoplasmic reticulum]. 6 phospho D glucono 1 5 lactone endoplasmic reticular transport via diffusion, no gene assigned.
- Dolichol_phosphate [cytosol] + H [cytosol] <=> Dolichol_phosphate [endoplasmic reticulum] + H [endoplasmic reticulum]. Dolichol phosphate endoplasmic reticular transport via proton symport, no gene assigned.
- Ergosterol [endoplasmic reticulum] <=> Ergosterol [cytosol]. Ergosterol endoplasmic reticular transport, no gene assigned.
- Ergosta 5 7 22 24 28 tetraen 3beta ol [cytosol] <=> Ergosta 5 7 22 24 28 tetraen 3beta ol [endoplasmic reticulum]. Ergosta 5 6 22 24  28  tetraen 3beta ol endoplamic reticular transport, no gene assigned.
- D Glucose 6 phosphate [cytosol] <=> D Glucose 6 phosphate [endoplasmic reticulum]. Glucose 6 phosphate endoplasmic reticular transport via diffusion, no gene assigned.
- H2O [cytosol] <=> H2O [endoplasmic reticulum]. H2O endoplasmic reticulum transport, no gene assigned.
- Mannan [cytosol] <=> Mannan [endoplasmic reticulum]. Mannan endoplasmic reticulum transport via diffusion, no gene assigned.
- O2 [cytosol] <=> O2 [endoplasmic reticulum]. O2  transport  endoplasmic reticulum, no gene assigned.
- S Squalene 2 3 epoxide [endoplasmic reticulum] <=> S Squalene 2 3 epoxide [cytosol]. Squalene 2 3 epoxide endoplamic reticular transport, no gene assigned.
- Squalene [cytosol] <=> Squalene [endoplasmic reticulum]. Squalene endoplamic reticular transport, no gene assigned.